AB141P03 (joshamilton/Hamilton_acI_2017): Vitamin B6 metabolism
Organism: an organism or community that the file does not name
5 reactions and 5 genes.
The model file names no subsystems; reactions are grouped by the subsystem or pathway that their identifiers have in BiGG, VMH, KEGG or MetaCyc, so a group may be only a fragment of its pathway.

- Pyridoxamine phosphate -> Pyridoxal phosphate in the cytosol. Pyridoxamine-5'-phosphate:oxygen oxidoreductase (deaminating) (EC 1.4.3.5), encoded by AB141P03_CDS_699.
- Glyceraldehyde3-phosphate + D-Ribulose5-phosphate -> Pyridoxal phosphate in the cytosol. rxn05144, encoded by AB141P03_CDS_1348 or AB141P03_CDS_1200.
- D-Erythrose4-phosphate -> 4-Phosphoerythronate in the cytosol. D-erythrose 4-phosphate:NAD+ oxidoreductase (EC 1.2.1.72), encoded by AB141P03_CDS_1371.
- Pyridoxine phosphate -> Pyridoxal phosphate in the cytosol. Pyridoxine 5-phosphate:oxygen oxidoreductase (deaminating) (EC 1.4.3.5), encoded by AB141P03_CDS_699.
- 4-(Phosphonooxy)-threonine <-> 2-Oxo-3-hydroxy-4-phosphobutanoate in the cytosol. O-Phospho-4-hydroxy-L-threonine:2-oxoglutarate aminotransferase (EC 2.6.1.52), encoded by AB141P03_CDS_698.

Genes: AB141P03_CDS_699, AB141P03_CDS_1348, AB141P03_CDS_1200, AB141P03_CDS_1371, AB141P03_CDS_698